Threonine and Lysine Metabolism in an organism or community that the file does not name
Subsystem of SRR9220420.asm1 (Gibbons-Lab/2021_microbiome_course_data), a genome-scale metabolic model of an organism or community that the file does not name. It holds 15 reactions and 17 genes.
The model file names no subsystems; reactions are grouped by the subsystem or pathway that their identifiers have in BiGG, VMH, KEGG or MetaCyc, so a group may be only a fragment of its pathway.

- Aminoacetone + H+ + NADH ⇌ 1-Aminopropan-2-ol + NAD+ in the cytosol. Aminopropanol dehydrogenase reversible (EC 1.1.1.75, 2.3.1.37), encoded by k141_68_5.
- L-Aspartate + ATP ⇌ 4-Phospho-L-aspartate + ADP in the cytosol. Aspartate kinase (EC 2.7.2.4), encoded by k141_22_33 or k141_25_133 or k141_52_18.
- L-Aspartate 4-semialdehyde + NADP+ + Phosphate ⇌ 4-Phospho-L-aspartate + H+ + NADPH in the cytosol. Aspartate-semialdehyde dehydrogenase (EC 1.2.1.11), encoded by k141_25_132.
- L-Homoserine + NADP+ ⇌ L-Aspartate 4-semialdehyde + H+ + NADPH in the cytosol. Homoserine dehydrogenase (NADPH) (EC 1.1.1.3), encoded by k141_25_133 or k141_52_18.
- L-Aspartate 4-semialdehyde + Pyruvate → 2,3-Dihydrodipicolinate + 2 H2O + H+ in the cytosol. Dihydrodipicolinate synthase, encoded by k141_63_17.
- 2,3-Dihydrodipicolinate + H+ + NADPH → NADP+ + 2,3,4,5-Tetrahydrodipicolinate in the cytosol. Dihydrodipicolinate reductase (NADPH) (EC 1.3.1.26), encoded by k141_63_16.
- H2O + Succinyl-CoA + 2,3,4,5-Tetrahydrodipicolinate → CoA + N-Succinyl-2-L-amino-6-oxoheptanedioate in the cytosol. Tetrahydrodipicolinate succinylase (EC 2.3.1.117), encoded by k141_63_15.
- 2-Oxoglutarate + N-Succinyl-LL-2,6-diaminoheptanedioate ⇌ L-Glutamate + N-Succinyl-2-L-amino-6-oxoheptanedioate in the cytosol. Succinyldiaminopimelate transaminase (EC 2.6.1.17), encoded by k141_25_65 or k141_54_1 or k141_54_27 or k141_63_11.
- ATP + L-Homoserine → ADP + H+ + O-Phospho-L-homoserine in the cytosol. Homoserine kinase (EC 2.7.1.39), encoded by k141_25_135.
- H2O + O-Phospho-L-homoserine → Phosphate + L-Threonine in the cytosol. Threonine synthase (EC 4.2.3.1), encoded by k141_25_134.
- L-Threonine → Acetaldehyde + Glycine in the cytosol. Threonine aldolase (EC 4.1.2.48, 4.1.2.5), encoded by k141_70_198.
- H2O + N-Succinyl-LL-2,6-diaminoheptanedioate → LL-2,6-Diaminoheptanedioate + Succinate in the cytosol. Succinyl-diaminopimelate desuccinylase (EC 3.5.1.18), encoded by k141_51_7.
- LL-2,6-Diaminoheptanedioate ⇌ Meso-2,6-Diaminoheptanedioate in the cytosol. Diaminopimelate epimerase (EC 5.1.1.7), no gene assigned.
- Meso-2,6-Diaminoheptanedioate + H+ → CO2 + L-Lysine in the cytosol. Diaminopimelate decarboxylase (EC 4.1.1.20), encoded by k141_63_17.
- H+ + L-Lysine → 1,5-Diaminopentane + CO2 in the cytosol. Lysine decarboxylase (EC 4.1.1.18), encoded by k141_51_2.

Genes: k141_68_5, k141_25_132, k141_22_33, k141_25_133, k141_52_18, k141_63_17, k141_63_16, k141_25_135, k141_51_2, k141_51_7, k141_25_65, k141_54_1, k141_54_27, k141_63_11, k141_63_15, k141_70_198, k141_25_134